Cardiolipin Biosynthesis CL(20:1(13Z)/20:1(13Z)/22:0/22:0) (SMP0082221, PW083237)

Organism: Arabidopsis thaliana
Category: Metabolite Pathway / Metabolic

Description
Cardiolipin (CL) is an important component of the inner mitochondrial membrane, and it is essential for the optimal function of numerous enzymes that are involved in mitochondrial energy metabolism (Wikipedia). Cardiolipin biosynthesis occurs mainly in the mitochondria. All membrane-localized enzymes are coloured dark green in the image. First, dihydroxyacetone phosphate (or glycerone phosphate) from glycolysis is used by the chloroplastic enzyme glycerol-3-phosphate dehydrogenase [NAD(+)] to synthesize sn-glycerol 3-phosphate. Second, the mitochondrial enzyme glycerol-3-phosphate acyltransferase esterifies an acyl-group to the sn-1 position of sn-glycerol 3-phosphate to form 1-acyl-sn-glycerol 3-phosphate (lysophosphatidic acid or LPA). Third, the enzyme 1-acyl-sn-glycerol-3-phosphate acyltransferase converts LPA into phosphatidic acid (PA or 1,2-diacyl-sn-glycerol 3-phosphate) by esterifying an acyl-group to the sn-2 position of the glycerol backbone. PA is then transferred to the inner mitochondrial membrane to continue cardiolipin synthesis. Fourth, magnesium-dependent phosphatidate cytidylyltransferase catalyzes the conversion of PA into CDP-diacylglycerol. Fifth, CDP-diacylglycerol--glycerol-3-phosphate 3-phosphatidyltransferase synthesizes phosphatidylglycerophosphate (PGP). Sixth, phosphatidylglycerophosphatase and protein-tyrosine phosphatase dephosphorylates PGP to form phosphatidylglycerol (PG). Last, cardiolipin synthase catalyzes the synthesis of cardiolipin by transferring a phosphatidyl group from a second CDP-diacylglycerol to PG. It requires a divalent metal cation cofactor.

Reactions and transport
1. NADH + Dihydroxyacetone phosphate + Hydrogen Ion => NAD + Glycerol 3-phosphate; enzyme: Glycerol-3-phosphate dehydrogenase [NAD(+)], chloroplastic (DHAPRD)
2. Paullinoyl-CoA + Glycerol 3-phosphate => Coenzyme A + LPA(20:1(13Z)/0:0); enzyme: glycerol-3-phosphate acyltransferase 1 (GPAT1)
3. Paullinoyl-CoA + LPA(20:1(13Z)/0:0) => Coenzyme A + PA(20:1(13Z)/20:1(13Z)); enzyme: 1-acyl-sn-glycerol-3-phosphate acyltransferase 3 (LPAT3)
4. Transport: PA(20:1(13Z)/20:1(13Z)) [Mitochondrial Outer Membrane] => PA(20:1(13Z)/20:1(13Z)) [Mitochondrial Inner Membrane]
5. Cytidine triphosphate + PA(20:1(13Z)/20:1(13Z)) => Pyrophosphate + CDP-DG(20:1(13Z)/20:1(13Z)); enzyme: Phosphatidate cytidylyltransferase 1 (CDS1); EC 2.7.7.41
6. Glycerol 3-phosphate + CDP-DG(20:1(13Z)/20:1(13Z)) => Cytidine monophosphate + PGP(20:1(13Z)/20:1(13Z)); enzyme: CDP-diacylglycerol--glycerol-3-phosphate 3-phosphatidyltransferase 1, chloroplastic (PGP1); EC 2.7.8.5
7. Water + PGP(20:1(13Z)/20:1(13Z)) => PG(20:1(13Z)/20:1(13Z)) + Phosphate; enzyme: Putative dual specificity protein phosphatase DSP8 (AT2G35680)
8. PG(20:1(13Z)/20:1(13Z)) + CDP-DG(22:0/22:0) => Cytidine monophosphate + CL(20:1(13Z)/20:1(13Z)/22:0/22:0); enzyme: Cardiolipin synthase (CMP-forming), mitochondrial (CLS)

Linked pathways
Glycolysis via Dihydroxyacetone phosphate

Proteins
Cardiolipin synthase (CMP-forming), mitochondrial (CLS, Q93YW7); Phosphatidate cytidylyltransferase 1 (CDS1, O04928); 1-acyl-sn-glycerol-3-phosphate acyltransferase 3 (LPAT3, Q9SYC8); Putative dual specificity protein phosphatase DSP8 (AT2G35680, Q9ZQP1); glycerol-3-phosphate acyltransferase 1 (GPAT1, Q9SHJ5); CDP-diacylglycerol--glycerol-3-phosphate 3-phosphatidyltransferase 1, chloroplastic (PGP1, O80952); Glycerol-3-phosphate dehydrogenase [NAD(+)] 1, chloroplastic (DHAPRD, Q9SCX9)

Metabolites
CDP-DG(20:1(13Z)/20:1(13Z)); CDP-DG(22:0/22:0); CL(20:1(13Z)/20:1(13Z)/22:0/22:0); Coenzyme A; Cytidine monophosphate; Cytidine triphosphate; Dihydroxyacetone phosphate; Glycerol 3-phosphate; Hydrogen Ion; LPA(20:1(13Z)/0:0); NAD; NADH; PA(20:1(13Z)/20:1(13Z)); PG(20:1(13Z)/20:1(13Z)); PGP(20:1(13Z)/20:1(13Z)); Paullinoyl-CoA; Phosphate; Pyrophosphate; Water

References
PMID 22409430, PMID 22303259, PMID 9628582, PMID 27862469, PMID 14593172, PMID 12897259, PMID 11130712, PMID 14993207, PMID 9085581, PMID 12068104, PMID 10617197